210007.7 (emmamglass/PATHGENN): Fatty acid elongation
Organism: Streptococcus mutans UA159
8 reactions and 3 genes.
The model file names no subsystems; reactions are grouped by the subsystem or pathway that their identifiers have in BiGG, VMH, KEGG or MetaCyc, so a group may be only a fragment of its pathway.
The model names genes by KEGG entries, such as rst:ATY39_10555. These are probably homologs, not this organism's own genes.

- Palmitoyl-CoA + H2O => Palmitate + CoA + H+ in the cytosol. Palmitoyl-Coa Deacylase (EC 3.1.2.2, 3.1.2.22), encoded by rst:ATY39_10555 or sper:EW093_07135.
- (S)-Hydroxyoctanoyl-CoA <=> (2E)-Octenoyl-CoA + H2O in the cytosol. Enoyl-Coa Hydratase (C8:0) (EC 4.2.1.17, 4.2.1.74), encoded by dex:HWD60_13890.
- (S)-Hydroxyhexanoyl-CoA <=> (2E)-Hexenoyl-CoA + H2O in the cytosol. Enoyl-Coa Hydratase (C6:0) (EC 4.2.1.-, 4.2.1.17, 4.2.1.74), encoded by dex:HWD60_13890.
- (S)-3-Hydroxytetradecanoyl-CoA <=> (2E)-Tetradecenoyl-CoA + H2O in the cytosol. Enoyl-Coa Hydratase (C14:0) (EC 4.2.1.17, 4.2.1.74), encoded by dex:HWD60_13890.
- (S)-3-Hydroxydodecanoyl-CoA <=> (2E)-Dodecenoyl-CoA + H2O in the cytosol. Enoyl-Coa Hydratase (C12:0) (EC 4.2.1.17, 4.2.1.74), encoded by dex:HWD60_13890.
- (S)-Hydroxydecanoyl-CoA <=> (2E)-Decenoyl-CoA + H2O in the cytosol. Enoyl-Coa Hydratase (C10:0) (EC 4.2.1.17, 4.2.1.74), encoded by dex:HWD60_13890.
- (S)-3-Hydroxyacyl-CoA <=> trans-2-Enoyl-CoA + H2O in the cytosol. (3S)-3-Hydroxyacyl-CoA hydro-lyase (EC 4.2.1.-, 4.2.1.134, 4.2.1.17), encoded by dex:HWD60_13890.
- (S)-3-Hydroxyhexadecanoyl-CoA <=> (2E)-Hexadecenoyl-CoA + H2O in the cytosol. Enoyl-Coa Hydratase (C16:0) (EC 4.2.1.17, 4.2.1.74), encoded by dex:HWD60_13890.